AGORA2 Escherichia coli 90 0039: Nucleotide sugar metabolism
Organism: Escherichia coli 90 0039
6 reactions and 10 genes.

- D-Glucose 1-phosphate + GTP + H+ -> GDP-glucose + Diphosphate in the cytosol. GTP:alpha-D-glucose-1-phosphate guanylyltransferase, encoded by BC82_RS20365 or WP_000011613.1.
- CDP-3,6-dideoxy-D-glucose <-> CDP-3,6-dideoxy-D-mannose in the cytosol. CDP-3,6-dideoxy-D-glucose 2-epimerase, encoded by BC82_RS04100.
- ADP + D-Glucose 1-phosphate + H+ <-> ADP alpha-D-glucoside(2-) + phosphate in the cytosol. ADP:glucose-1-phosphate adenylyltransferase, encoded by WP_001090366.1.
- dTTP + D-Glucose 1-phosphate + H+ -> dTDP-glucose(2-) + Diphosphate in the cytosol. Glucose-1-Phosphate Thymidylyltransferase (EC 2.7.7.24), encoded by WP_000676061.1 or BC82_RS04085.
- dTDP-glucose(2-) -> dTDP-4-dehydro-6-deoxy-alpha-D-glucose(2-) + H2O in the cytosol. DTDPglucose 4, 6-Dehydratase (EC 4.2.1.46), encoded by WP_001226597.1 or BC82_RS04090.
- ATP + alpha-D-Ribose 5-phosphate <-> ADP + H+ + D-Ribose 1,5-bisphosphate in the cytosol. ATP:D-ribose-5-phosphate 1-phosphotransferase, encoded by WP_000068079.1 or BC82_RS17480.

Genes: BC82_RS20365, WP_000011613.1, BC82_RS04100, WP_001090366.1, WP_000676061.1, BC82_RS04085, WP_000068079.1, BC82_RS17480, WP_001226597.1, BC82_RS04090